One subsystem of AGORA 1.03 Clostridium hathewayi DSM 13479, a genome-scale metabolic model of Clostridium hathewayi DSM 13479: 19 reactions and 42 genes.

- D-Glyceraldehyde + H+ + NADH <-> Glycerol + NAD+ in the cytosol. alcohol dehydrogenase (glycerol) (EC 1.1.1.21, 1.1.1.72), encoded by g.26553.CDS.4394 or g.26553.CDS.4616 or g.26553.CDS.1907 or g.26553.CDS.4806 or g.26553.CDS.1792 or g.26553.CDS.3783 or g.26553.CDS.3423 or g.26553.CDS.2998.
- butanol + NAD+ <-> Butanal + H+ + NADH in the cytosol. alcohol dehydrogenase (butanol) (EC 1.1.1, 1.1.1.-), encoded by unknown gene and g.26553.CDS.494.
- H2O + (S)-lactaldehyde + NAD+ -> 2 H+ + (S)-lactate + NADH in the cytosol. Lactaldehyde Dehydrogenase (EC 1.2.1.22), encoded by g.26553.CDS.1205.
- (S)-lactate -> acetaldehyde + Formate in the cytosol. S lactate acetaldehyde lyase formate forming, irreversible, encoded by g.26553.CDS.5291 or g.26553.CDS.2453 or g.26553.CDS.363 or g.26553.CDS.1942 or g.26553.CDS.1353 or g.26553.CDS.5913.
- acetaldehyde + CoA + NAD+ <-> Acetyl-CoA + H+ + NADH in the cytosol. acetaldehyde dehydrogenase (acetylating) (EC 1.2.1.10), encoded by g.26553.CDS.3783 or g.26553.CDS.4616.
- Acetyl-CoA + Carboxybiotin-carboxyl-carrier protein -> Holocarboxylase (biotin covalent bound to Lys residue of apoC) + Malonyl-CoA in the cytosol. Acetyl-CoA:carbon-dioxide ligase (ADP-forming), encoded by (g.26553.CDS.3621 or g.26553.CDS.963 or g.26553.CDS.1039) and (g.26553.CDS.963 or g.26553.CDS.3621).
- Acetyl-CoA + CO2 + Reduced ferredoxin <-> CoA + Oxidized ferredoxin + H+ + pyruvate in the cytosol. Pyruvate-flavodoxin oxidoreductase (EC 1.2.7.-), encoded by g.26553.CDS.4987.
- 2 Ferricytochrome c + (S)-lactate <-> 2 Ferrocytochrome C + 2 H+ + pyruvate in the cytosol. L-Lactate dehydrogenase, reversible, encoded by g.26553.CDS.4388 or g.26553.CDS.1972.
- CoA + pyruvate -> Acetyl-CoA + Formate in the cytosol. pyruvate formate lyase (EC 2.3.1.54), encoded by (g.26553.CDS.2637 or g.26553.CDS.2420 or g.26553.CDS.3597 or g.26553.CDS.113 or g.26553.CDS.171 or g.26553.CDS.5743) or (g.26553.CDS.5237 or g.26553.CDS.175 or g.26553.CDS.2124 or g.26553.CDS.2703 or g.26553.CDS.3716).
- Acetyl-CoA + phosphate <-> Acetyl phosphate + CoA in the cytosol. phosphotransacetylase (EC 2.3.1.8), no gene assigned.
- acetate + ATP <-> Acetyl phosphate + ADP in the cytosol. acetate kinase (EC 2.7.2.1, 2.7.2.15), encoded by g.26553.CDS.3091.
- Acetyl phosphate + H2O -> acetate + H+ + phosphate in the cytosol. acylphosphatase (2) (EC 3.6.1.7), encoded by g.26553.CDS.4763.
- acetate + Diphosphate -> Acetyl phosphate + phosphate in the cytosol. Pyrophosphate:acetate phosphotransferase, encoded by g.26553.CDS.5884 or g.26553.CDS.6133.
- (S)-lactate + Ubiquinone-8 -> pyruvate + Ubiquinol-8 in the cytosol. L-Lactate dehydrogenase (ubiquinone) (EC 1.1.2.3), encoded by g.26553.CDS.1972 or g.26553.CDS.4388.
- (S)-lactate + Menaquinone 8 -> Menaquinol 8 + pyruvate in the cytosol. L-Lactate dehydrogenase (menaquinone) (EC 1.1.2.3), encoded by g.26553.CDS.1972 or g.26553.CDS.4388.
- glycolaldehyde + H+ + NADH <-> 1,2-Ethanediol + NAD+ in the cytosol. Lactaldehyde reductase (glycolaldehyde), encoded by g.26553.CDS.3443.
- Dihydroxyacetone phosphate -> methylglyoxal + phosphate in the cytosol. Methylglyoxal Synthase (EC 4.2.3.3), encoded by g.26553.CDS.3438 or g.26553.CDS.3434.
- Reduced glutathione + methylglyoxal -> (R)-S-lactoylglutathionate(1-) in the cytosol. Lactoylglutathione Lyase (EC 4.4.1.5), encoded by g.26553.CDS.4740.
- H2O + (R)-S-lactoylglutathionate(1-) -> Reduced glutathione + H+ + (R)-lactate in the cytosol. Hydroxyacylglutathione Hydrolase (EC 3.1.2.6), encoded by g.26553.CDS.4500.

Subsystem: Pyruvate metabolism